Metabolic pathways - Nonlabens sp. MIC269 (part 2 of 6)
KEGG pathway nom01100
Organism: Nonlabens sp. MIC269 (Prokaryotes > Bacteria > Bacteroidota > Nonlabens)
Projected from a reference pathway through KEGG orthologs, so not all of it need apply to this organism.

Gluconeogenesis, oxaloacetate => fructose-6P (module M00003, complete in this genome)
(8) D-Fructose 1,6-bisphosphate <=> D-Fructose 6-phosphate. D-Fructose 1,6-bisphosphate + H2O <=> D-Fructose 6-phosphate + Orthophosphate (R00762, EC 3.1.3.11). Catalysed by fructose-1,6-bisphosphatase I: AAT17_06135.

NAD biosynthesis, tryptophan => quinolinate => NAD (module M00912, complete in this genome)
(1) L-Tryptophan <=> L-Formylkynurenine. L-Tryptophan + Oxygen <=> L-Formylkynurenine (R00678, EC 1.13.11.11). Catalysed by tryptophan 2,3-dioxygenase: AAT17_05935.
(2) L-Formylkynurenine <=> L-Kynurenine. L-Formylkynurenine + H2O <=> Formate + L-Kynurenine (R01959, EC 3.5.1.9). Catalysed by arylformamidase: AAT17_08145.
(3) L-Kynurenine <=> 3-Hydroxy-L-kynurenine. L-Kynurenine + Oxygen + NADPH + H+ <=> 3-Hydroxy-L-kynurenine + NADP+ + H2O (R01960, EC 1.14.13.9). Catalysed by kynurenine 3-monooxygenase: AAT17_05190.
(4) 3-Hydroxy-L-kynurenine <=> 3-Hydroxyanthranilate. 3-Hydroxy-L-kynurenine + H2O <=> 3-Hydroxyanthranilate + L-Alanine (R02668, EC 3.7.1.3). Catalysed by kynureninase: AAT17_05185.
(5) 3-Hydroxyanthranilate <=> 2-Amino-3-carboxymuconate semialdehyde. 3-Hydroxyanthranilate + Oxygen <=> 2-Amino-3-carboxymuconate semialdehyde (R02665, EC 1.13.11.6). Catalysed by 3-hydroxyanthranilate 3,4-dioxygenase: AAT17_08425.
(6) 2-Amino-3-carboxymuconate semialdehyde <=> Quinolinate. Quinolinate + H2O <=> 2-Amino-3-carboxymuconate semialdehyde (R04293). Non-enzymatic.
(7) Quinolinate <=> Nicotinate D-ribonucleotide. Nicotinate D-ribonucleotide + Diphosphate + CO2 <=> Quinolinate + 5-Phospho-alpha-D-ribose 1-diphosphate (R03348, EC 2.4.2.19). Catalysed by nicotinate-nucleotide pyrophosphorylase (carboxylating): AAT17_00785.
(8) Nicotinate D-ribonucleotide <=> Deamino-NAD+. ATP + Nicotinate D-ribonucleotide <=> Diphosphate + Deamino-NAD+ (R03005, EC 2.7.7.18). Catalysed by nicotinate-nucleotide adenylyltransferase: AAT17_07745.
(9) Deamino-NAD+ <=> NAD+. ATP + Deamino-NAD+ + Ammonia <=> AMP + Diphosphate + NAD+ (R00189, EC 6.3.1.5). Catalysed by NAD+ synthase: AAT17_04940.

Tryptophan metabolism, tryptophan => kynurenine => 2-aminomuconate (module M00038, complete in this genome)
(1) L-Tryptophan <=> L-Formylkynurenine. Reaction R00678 (AAT17_05935), as in step 1 of module M00912.
(2) L-Formylkynurenine <=> L-Kynurenine. Reaction R01959 (AAT17_08145), as in step 2 of module M00912.
(3) L-Kynurenine <=> 3-Hydroxy-L-kynurenine. Reaction R01960 (AAT17_05190), as in step 3 of module M00912.
(4) 3-Hydroxy-L-kynurenine <=> 3-Hydroxyanthranilate. Reaction R02668 (AAT17_05185), as in step 4 of module M00912.
(5) 3-Hydroxyanthranilate <=> 2-Amino-3-carboxymuconate semialdehyde. Reaction R02665 (AAT17_08425), as in step 5 of module M00912.
(6) 2-Amino-3-carboxymuconate semialdehyde <=> 2-Aminomuconate semialdehyde. 2-Amino-3-carboxymuconate semialdehyde <=> 2-Aminomuconate semialdehyde + CO2 (R04323, EC 4.1.1.45). Catalysed by aminocarboxymuconate-semialdehyde decarboxylase: AAT17_09490.
(7) 2-Aminomuconate semialdehyde <=> 2-Aminomuconate. 2-Aminomuconate semialdehyde + NAD+ + H2O <=> 2-Aminomuconate + H+ + NADH (R03889, EC 1.2.1.32). Catalysed by aminomuconate-semialdehyde/2-hydroxymuconate-6-semialdehyde dehydrogenase: AAT17_09460.

Tryptophan biosynthesis, chorismate => tryptophan (module M00023, complete in this genome)
(1) Chorismate <=> Anthranilate. Chorismate + Ammonia <=> Anthranilate + Pyruvate + H2O (R00985, EC 4.1.3.27). Catalysed by anthranilate synthase component I: AAT17_04265; anthranilate synthase component II: AAT17_04275. Alternatively: Chorismate + L-Glutamine <=> Anthranilate + Pyruvate + L-Glutamate (R00986, EC 4.1.3.27). Catalysed by anthranilate synthase component I: AAT17_04265; anthranilate synthase component II: AAT17_04275.
(2) Anthranilate <=> N-(5-Phospho-D-ribosyl)anthranilate. N-(5-Phospho-D-ribosyl)anthranilate + Diphosphate <=> Anthranilate + 5-Phospho-alpha-D-ribose 1-diphosphate (R01073, EC 2.4.2.18). Catalysed by anthranilate phosphoribosyltransferase: AAT17_04280.
(3) N-(5-Phospho-D-ribosyl)anthranilate <=> 1-(2-Carboxyphenylamino)-1-deoxy-D-ribulose 5-phosphate (R03509, EC 5.3.1.24). Catalysed by phosphoribosylanthranilate isomerase: AAT17_04290.
(4) 1-(2-Carboxyphenylamino)-1-deoxy-D-ribulose 5-phosphate <=> Indoleglycerol phosphate. 1-(2-Carboxyphenylamino)-1-deoxy-D-ribulose 5-phosphate <=> Indoleglycerol phosphate + CO2 + H2O (R03508, EC 4.1.1.48). Catalysed by indole-3-glycerol phosphate synthase: AAT17_04285.
(5) Indoleglycerol phosphate <=> L-Tryptophan. L-Serine + Indoleglycerol phosphate <=> L-Tryptophan + D-Glyceraldehyde 3-phosphate + H2O (R02722, EC 4.2.1.20). Catalysed by tryptophan synthase alpha chain: AAT17_04300; tryptophan synthase beta chain: AAT17_04295.

Glyoxylate cycle (module M00012, complete in this genome)
(1) Acetyl-CoA + Oxaloacetate <=> Citrate. Reaction R00351 (gltA), as in step 1 of module M00009.
(2) Citrate <=> cis-Aconitate. Reaction R01325 (AAT17_12160), as in step 2 of module M00009.
(3) cis-Aconitate <=> Isocitrate. Reaction R01900 (AAT17_12160), as in step 2 of module M00009.
(4) Isocitrate <=> Glyoxylate. Isocitrate <=> Succinate + Glyoxylate (R00479, EC 4.1.3.1). Catalysed by isocitrate/methylisocitrate lyase: AAT17_02745.
(5) Acetyl-CoA + Glyoxylate <=> (S)-Malate. (S)-Malate + CoA <=> Acetyl-CoA + H2O + Glyoxylate (R00472, EC 2.3.3.9). Catalysed by malate synthase: AAT17_02750.
(6) (S)-Malate <=> Oxaloacetate. Reaction R00342 (AAT17_09980), as in step 10 of module M00009.

Lycopene biosynthesis, geranylgeranyl-PP => lycopene (module M00097, complete in this genome)
(1) Geranylgeranyl diphosphate <=> Prephytoene diphosphate. 2 Geranylgeranyl diphosphate <=> Diphosphate + Prephytoene diphosphate (R02065, EC 2.5.1.32). Catalysed by 15-cis-phytoene synthase: AAT17_12195.
(2) Prephytoene diphosphate <=> 15-cis-Phytoene. Prephytoene diphosphate <=> Diphosphate + 15-cis-Phytoene (R04218, EC 2.5.1.32). Catalysed by 15-cis-phytoene synthase: AAT17_12195.
(3) 15-cis-Phytoene <=> 15,9'-dicis-Phytofluene. Reaction R09653. No gene is listed for this step.
(4) 15,9'-dicis-Phytofluene <=> 9,15,9'-tricis-zeta-Carotene. Reaction R09654. No gene is listed for this step.
(5) 9,15,9'-tricis-zeta-Carotene <=> 9,9'-dicis-zeta-Carotene. Reaction R09655. No gene is listed for this step.
(6) 9,9'-dicis-zeta-Carotene <=> 7,9,9'-tricis-Neurosporene. Reaction R09656. No gene is listed for this step.
(7) 7,9,9'-tricis-Neurosporene <=> 7,9,7',9'-tetracis-Lycopene. Reaction R09658. No gene is listed for this step.
(8) 7,9,7',9'-tetracis-Lycopene <=> Lycopene. Reaction R07512. No gene is listed for this step.
(9) From the product of step 2: 15-cis-Phytoene <=> all-trans-Phytofluene. 15-cis-Phytoene + Acceptor <=> all-trans-Phytofluene + Reduced acceptor (R09692, EC 1.3.99.28, 1.3.99.29, 1.3.99.31). Catalysed by phytoene desaturase: AAT17_12200.
(10) all-trans-Phytofluene <=> all-trans-zeta-Carotene. all-trans-Phytofluene + Acceptor <=> all-trans-zeta-Carotene + Reduced acceptor (R04787, EC 1.3.99.28, 1.3.99.29, 1.3.99.31). Catalysed by phytoene desaturase: AAT17_12200.
(11) all-trans-zeta-Carotene <=> all-trans-Neurosporene. all-trans-zeta-Carotene + Reduced acceptor + Oxygen <=> all-trans-Neurosporene + 2 H2O + Acceptor (R04798, EC 1.3.99.26, 1.3.99.28, 1.3.99.31). Catalysed by phytoene desaturase: AAT17_12200.
(12) all-trans-Neurosporene <=> Lycopene. all-trans-Neurosporene + Reduced acceptor + Oxygen <=> Lycopene + Acceptor + 2 H2O (R04800, EC 1.3.99.26, 1.3.99.31). Catalysed by phytoene desaturase: AAT17_12200.

Guanine ribonucleotide biosynthesis, IMP => GDP,GTP (module M00050, complete in this genome)
(1) IMP <=> Xanthosine 5'-phosphate. IMP + NAD+ + H2O <=> Xanthosine 5'-phosphate + NADH + H+ (R01130, EC 1.1.1.205). Catalysed by IMP dehydrogenase: AAT17_10720.
(2) Xanthosine 5'-phosphate <=> GMP. ATP + Xanthosine 5'-phosphate + Ammonia <=> AMP + Diphosphate + GMP (R01230, EC 6.3.5.2). Catalysed by GMP synthase (glutamine-hydrolysing): guaA (AAT17_03250). Alternatively: ATP + Xanthosine 5'-phosphate + L-Glutamine + H2O <=> AMP + Diphosphate + GMP + L-Glutamate (R01231, EC 6.3.5.2). Catalysed by GMP synthase (glutamine-hydrolysing): guaA.
(3) GMP <=> GDP. ATP + GMP <=> ADP + GDP (R00332, EC 2.7.4.8). Catalysed by guanylate kinase: AAT17_07740.
(4) GDP <=> GTP. ATP + GDP <=> ADP + GTP (R00330, EC 2.7.4.6). Catalysed by nucleoside-diphosphate kinase: AAT17_02085.

Pyrimidine ribonucleotide biosynthesis, UMP => UDP/UTP,CDP/CTP (module M00052, complete in this genome)
(1) UMP <=> UDP. ATP + UMP <=> ADP + UDP (R00158, EC 2.7.4.22). Catalysed by uridylate kinase: pyrH (AAT17_05645).
(2) UDP <=> UTP. ATP + UDP <=> ADP + UTP (R00156, EC 2.7.4.6). Catalysed by nucleoside-diphosphate kinase: AAT17_02085.
(3) UTP <=> CTP. ATP + UTP + Ammonia <=> ADP + Orthophosphate + CTP (R00571, EC 6.3.4.2). Catalysed by CTP synthase: AAT17_03220. Alternatively: ATP + UTP + L-Glutamine + H2O <=> ADP + Orthophosphate + CTP + L-Glutamate (R00573, EC 6.3.4.2). Catalysed by CTP synthase: AAT17_03220.
(4) CTP <=> CDP. ATP + CDP <=> ADP + CTP (R00570, EC 2.7.4.6). Catalysed by nucleoside-diphosphate kinase: AAT17_02085.

Pentose phosphate pathway, non-oxidative phase, fructose-6P => ribose-5P (module M00007, complete in this genome)
(1) D-Fructose 6-phosphate + D-Glyceraldehyde 3-phosphate <=> D-Erythrose 4-phosphate + D-Xylulose 5-phosphate (R01067, EC 2.2.1.1). Catalysed by transketolase: AAT17_12250, AAT17_12255.
(2) D-Erythrose 4-phosphate + D-Fructose 6-phosphate <=> Sedoheptulose 7-phosphate + D-Glyceraldehyde 3-phosphate. Sedoheptulose 7-phosphate + D-Glyceraldehyde 3-phosphate <=> D-Erythrose 4-phosphate + D-Fructose 6-phosphate (R08575, EC 2.2.1.2). Catalysed by transaldolase: AAT17_03715.
(3) Sedoheptulose 7-phosphate + D-Glyceraldehyde 3-phosphate <=> D-Ribose 5-phosphate + D-Xylulose 5-phosphate (R01641, EC 2.2.1.1). Catalysed by transketolase: AAT17_12250, AAT17_12255.
(4) D-Xylulose 5-phosphate <=> D-Ribulose 5-phosphate. D-Ribulose 5-phosphate <=> D-Xylulose 5-phosphate (R01529, EC 5.1.3.1). Catalysed by ribulose-phosphate 3-epimerase: AAT17_08920.
(5) D-Ribulose 5-phosphate <=> D-Ribose 5-phosphate. D-Ribose 5-phosphate <=> D-Ribulose 5-phosphate (R01056, EC 5.3.1.6). Catalysed by ribose 5-phosphate isomerase B: AAT17_07470.

Coenzyme A biosynthesis, pantothenate => CoA (module M00120, complete in this genome)
(1) Pantothenate <=> D-4'-Phosphopantothenate. ATP + Pantothenate <=> ADP + D-4'-Phosphopantothenate (R03018, EC 2.7.1.33). Catalysed by type III pantothenate kinase: AAT17_09220.
(2) D-4'-Phosphopantothenate <=> (R)-4'-Phosphopantothenoyl-L-cysteine. CTP + D-4'-Phosphopantothenate + L-Cysteine <=> CMP + Diphosphate + (R)-4'-Phosphopantothenoyl-L-cysteine (R04231, EC 6.3.2.5). Catalysed by phosphopantothenoylcysteine decarboxylase / phosphopantothenate---cysteine ligase: AAT17_11785.
(3) (R)-4'-Phosphopantothenoyl-L-cysteine <=> Pantetheine 4'-phosphate. (R)-4'-Phosphopantothenoyl-L-cysteine <=> Pantetheine 4'-phosphate + CO2 (R03269, EC 4.1.1.36). Catalysed by phosphopantothenoylcysteine decarboxylase / phosphopantothenate---cysteine ligase: AAT17_11785.
(4) Pantetheine 4'-phosphate <=> Dephospho-CoA. ATP + Pantetheine 4'-phosphate <=> Diphosphate + Dephospho-CoA (R03035, EC 2.7.7.3). Catalysed by pantetheine-phosphate adenylyltransferase: AAT17_04125.
(5) Dephospho-CoA <=> CoA. ATP + Dephospho-CoA <=> ADP + CoA (R00130, EC 2.7.1.24). Catalysed by dephospho-CoA kinase: AAT17_11825.

Biotin biosynthesis, pimeloyl-ACP/CoA => biotin (module M00123, complete in this genome)
(1) Pimeloyl-[acyl-carrier protein] <=> 8-Amino-7-oxononanoate. Pimeloyl-[acyl-carrier protein] + L-Alanine <=> 8-Amino-7-oxononanoate + Acyl-carrier protein + CO2 (R10124, EC 2.3.1.47). Catalysed by 8-amino-7-oxononanoate synthase: AAT17_07140.
(2) New starting compound: Pimeloyl-CoA <=> 8-Amino-7-oxononanoate. Pimeloyl-CoA + L-Alanine <=> 8-Amino-7-oxononanoate + CoA + CO2 (R03210, EC 2.3.1.47). Catalysed by 8-amino-7-oxononanoate synthase: AAT17_07140.
(3) 8-Amino-7-oxononanoate <=> 7,8-Diaminononanoate. S-Adenosyl-L-methionine + 8-Amino-7-oxononanoate <=> S-Adenosyl-4-methylthio-2-oxobutanoate + 7,8-Diaminononanoate (R03231, EC 2.6.1.62). Catalysed by adenosylmethionine---8-amino-7-oxononanoate aminotransferase: AAT17_07155.
(4) 7,8-Diaminononanoate <=> Dethiobiotin. ATP + 7,8-Diaminononanoate + CO2 <=> ADP + Orthophosphate + Dethiobiotin (R03182, EC 6.3.3.3). Catalysed by dethiobiotin synthetase: AAT17_07150.
(5) Dethiobiotin <=> Biotin. Dethiobiotin + Sulfur donor + 2 S-Adenosyl-L-methionine + 2 e- + 2 H+ <=> Biotin + 2 L-Methionine + 2 5'-Deoxyadenosine (R01078, EC 2.8.1.6). Catalysed by biotin synthase: AAT17_07165.

Adenine ribonucleotide biosynthesis, IMP => ADP,ATP (module M00049, complete in this genome)
(1) IMP <=> N6-(1,2-Dicarboxyethyl)-AMP. GTP + IMP + L-Aspartate <=> GDP + Orthophosphate + N6-(1,2-Dicarboxyethyl)-AMP (R01135, EC 6.3.4.4). Catalysed by adenylosuccinate synthase: AAT17_00560.
(2) N6-(1,2-Dicarboxyethyl)-AMP <=> AMP. N6-(1,2-Dicarboxyethyl)-AMP <=> Fumarate + AMP (R01083, EC 4.3.2.2). Catalysed by adenylosuccinate lyase: AAT17_11105.
(3) AMP <=> ADP. ATP + AMP <=> 2 ADP (R00127, EC 2.7.4.3). Catalysed by adenylate kinase: AAT17_05625.
(4) ADP <=> ATP. ATP + NDP <=> ADP + Nucleoside triphosphate (R00331, EC 2.7.4.6). Catalysed by nucleoside-diphosphate kinase: AAT17_02085.

CMP-KDO biosynthesis, ribulose-5P => CMP-KDO (module M00063, complete in this genome)
(1) D-Ribulose 5-phosphate <=> D-Arabinose 5-phosphate. D-Arabinose 5-phosphate <=> D-Ribulose 5-phosphate (R01530, EC 5.3.1.13). Catalysed by arabinose-5-phosphate isomerase: AAT17_12030.
(2) D-Arabinose 5-phosphate <=> 3-Deoxy-D-manno-octulosonate 8-phosphate. 3-Deoxy-D-manno-octulosonate 8-phosphate + Orthophosphate <=> Phosphoenolpyruvate + D-Arabinose 5-phosphate + H2O (R03254, EC 2.5.1.55). Catalysed by 2-dehydro-3-deoxyphosphooctonate aldolase (KDO 8-P synthase): AAT17_11945.
(3) 3-Deoxy-D-manno-octulosonate 8-phosphate <=> 3-Deoxy-D-manno-octulosonate. 3-Deoxy-D-manno-octulosonate 8-phosphate + H2O <=> 3-Deoxy-D-manno-octulosonate + Orthophosphate (R03350, EC 3.1.3.45). Catalysed by 3-deoxy-D-manno-octulosonate 8-phosphate phosphatase (KDO 8-P phosphatase): AAT17_02060.
(4) 3-Deoxy-D-manno-octulosonate <=> CMP-3-deoxy-D-manno-octulosonate. CTP + 3-Deoxy-D-manno-octulosonate <=> Diphosphate + CMP-3-deoxy-D-manno-octulosonate (R03351, EC 2.7.7.38). Catalysed by 3-deoxy-manno-octulosonate cytidylyltransferase (CMP-KDO synthetase): AAT17_12705.

Histidine degradation, histidine => N-formiminoglutamate => glutamate (module M00045, complete in this genome)
(1) L-Histidine <=> Urocanate. L-Histidine <=> Urocanate + Ammonia (R01168, EC 4.3.1.3). Catalysed by histidine ammonia-lyase: AAT17_12400.
(2) Urocanate <=> 4-Imidazolone-5-propanoate. 4-Imidazolone-5-propanoate <=> Urocanate + H2O (R02914, EC 4.2.1.49). Catalysed by urocanate hydratase: AAT17_10580.
(3) 4-Imidazolone-5-propanoate <=> N-Formimino-L-glutamate. 4-Imidazolone-5-propanoate + H2O <=> N-Formimino-L-glutamate (R02288, EC 3.5.2.7). Catalysed by imidazolonepropionase: AAT17_03030.
(4) N-Formimino-L-glutamate <=> N-Formyl-L-glutamate. Reaction R02286. No gene is listed for this step.
(5) N-Formyl-L-glutamate <=> L-Glutamate. Reaction R00525. No gene is listed for this step.
* Alternative to steps 4-5: N-Formimino-L-glutamate <=> L-Glutamate. N-Formimino-L-glutamate + H2O <=> L-Glutamate + Formamide (R02285, EC 3.5.3.8). Catalysed by formiminoglutamase: AAT17_03025.

Glycine cleavage system (module M00621, complete in this genome)
(1) Glycine + Lipoylprotein <=> [Protein]-S8-aminomethyldihydrolipoyllysine + CO2 (R03425, EC 1.4.4.2). Catalysed by glycine cleavage system P protein (glycine dehydrogenase): AAT17_01565.
(2) [Protein]-S8-aminomethyldihydrolipoyllysine + Tetrahydrofolate <=> Dihydrolipoylprotein + 5,10-Methylenetetrahydrofolate + Ammonia (R04125, EC 2.1.2.10). Catalysed by glycine cleavage system T protein (aminomethyltransferase): AAT17_12390.
(3) Dihydrolipoylprotein <=> Lipoylprotein. Dihydrolipoylprotein + NAD+ <=> Lipoylprotein + NADH + H+ (R03815, EC 1.8.1.4). Catalysed by dihydrolipoyl dehydrogenase: AAT17_02005, AAT17_10295.
(4) From the substrate of step 2: Glycine + Tetrahydrofolate <=> Ammonia + 5,10-Methylenetetrahydrofolate. Glycine + Tetrahydrofolate + NAD+ <=> 5,10-Methylenetetrahydrofolate + Ammonia + CO2 + NADH + H+ (R01221, EC 1.4.1.27). Catalysed by glycine cleavage system P protein (glycine dehydrogenase): AAT17_01565; dihydrolipoyl dehydrogenase: AAT17_02005, AAT17_10295; glycine cleavage system T protein (aminomethyltransferase): AAT17_12390; glycine cleavage system H protein: AAT17_08875.

Fatty acid biosynthesis, initiation (module M00082, complete in this genome)
(1) Acetyl-CoA <=> Malonyl-CoA. ATP + Acetyl-CoA + HCO3- <=> ADP + Orthophosphate + Malonyl-CoA (R00742, EC 6.4.1.2). Catalysed by acetyl-CoA carboxylase, biotin carboxylase subunit: AAT17_06760; acetyl-CoA carboxylase carboxyl transferase subunit alpha: AAT17_12275; acetyl-CoA carboxylase carboxyl transferase subunit beta: AAT17_05310; acetyl-CoA carboxylase biotin carboxyl carrier protein: AAT17_06765.
(2) Malonyl-CoA <=> Malonyl-[acyl-carrier protein]. Malonyl-CoA + Acyl-carrier protein <=> CoA + Malonyl-[acyl-carrier protein] (R01626, EC 2.3.1.39). Catalysed by [acyl-carrier-protein] S-malonyltransferase: AAT17_06400.
(3) From the substrate of step 1: Acetyl-CoA <=> Acetyl-[acyl-carrier protein]. Reaction R01624. No gene is listed for this step.
(4) Acetyl-[acyl-carrier protein] + Malonyl-[acyl-carrier protein] <=> Acetoacetyl-[acp]. Reaction R04355 (AAT17_00985, AAT17_06705), as in step 1 of module M00083.
* Alternative to steps 3-4: Acetyl-CoA + Malonyl-[acyl-carrier protein] <=> Acetoacetyl-[acp]. Acetyl-CoA + Malonyl-[acyl-carrier protein] <=> Acetoacetyl-[acp] + CoA + CO2 (R10707, EC 2.3.1.180). Catalysed by 3-oxoacyl-[acyl-carrier-protein] synthase III: AAT17_01590, AAT17_06770, AAT17_09710.

dTDP-L-Rha biosynthesis, Glc-1P => dTDP-L-Rha (module M00793, complete in this genome)
(1) D-Glucose 1-phosphate <=> dTDP-glucose. dTTP + D-Glucose 1-phosphate <=> Diphosphate + dTDP-glucose (R02328, EC 2.7.7.24). Catalysed by glucose-1-phosphate thymidylyltransferase: AAT17_01970, AAT17_08035.
(2) dTDP-glucose <=> dTDP-4-oxo-6-deoxy-D-glucose. dTDP-glucose <=> dTDP-4-oxo-6-deoxy-D-glucose + H2O (R06513, EC 4.2.1.46). Catalysed by dTDP-glucose 4,6-dehydratase: AAT17_01975, AAT17_06835.
(3) dTDP-4-oxo-6-deoxy-D-glucose <=> dTDP-4-dehydro-beta-L-rhamnose (R06514, EC 5.1.3.13). Catalysed by dTDP-4-dehydrorhamnose 3,5-epimerase: AAT17_07685.
(4) dTDP-4-dehydro-beta-L-rhamnose <=> dTDP-L-rhamnose. dTDP-L-rhamnose + NADP+ <=> dTDP-4-dehydro-beta-L-rhamnose + NADPH + H+ (R02777, EC 1.1.1.133). Catalysed by dTDP-4-dehydrorhamnose reductase: AAT17_07680.

Lipoic acid biosynthesis, plants and bacteria, octanoyl-ACP => dihydrolipoyl-E2/H (module M00881, complete in this genome)
(1) Octanoyl-[acp] <=> [Lipoyl-carrier protein E2]-N6-octanoyl-L-lysine. Octanoyl-[acp] + Lipoyl-carrier protein E2 <=> [Lipoyl-carrier protein E2]-N6-octanoyl-L-lysine + Acyl-carrier protein (R12427, EC 2.3.1.181). Catalysed by lipoyl(octanoyl) transferase: AAT17_10625.
(2) [Lipoyl-carrier protein E2]-N6-octanoyl-L-lysine <=> Enzyme N6-(dihydrolipoyl)lysine. [Lipoyl-carrier protein E2]-N6-octanoyl-L-lysine + [Fe-S] cluster scaffold protein carrying a [4Fe-4S]2+ cluster + 2 S-Adenosyl-L-methionine + 2 Reduced [2Fe-2S] ferredoxin + 8 H+ <=> Enzyme N6-(dihydrolipoyl)lysine + [Fe-S] cluster scaffold protein + 2 Hydrogen sulfide + 4 Fe2+ + 2 L-Methionine + 2 5'-Deoxyadenosine + 2 Oxidized [2Fe-2S] ferredoxin (R12423, EC 2.8.1.8). Catalysed by lipoyl synthase: AAT17_04225.
(3) From the substrate of step 1: Octanoyl-[acp] <=> [Glycine cleavage system H]-N6-octanoyl-L-lysine. Octanoyl-[acp] + Glycine cleavage system H <=> [Glycine cleavage system H]-N6-octanoyl-L-lysine + Acyl-carrier protein (R12428, EC 2.3.1.181). Catalysed by lipoyl(octanoyl) transferase: AAT17_10625.
(4) [Glycine cleavage system H]-N6-octanoyl-L-lysine <=> Dihydrolipoylprotein. [Glycine cleavage system H]-N6-octanoyl-L-lysine + [Fe-S] cluster scaffold protein carrying a [4Fe-4S]2+ cluster + 2 S-Adenosyl-L-methionine + 2 Reduced [2Fe-2S] ferredoxin + 8 H+ <=> Dihydrolipoylprotein + [Fe-S] cluster scaffold protein + 2 Hydrogen sulfide + 4 Fe2+ + 2 L-Methionine + 2 5'-Deoxyadenosine + 2 Oxidized [2Fe-2S] ferredoxin (R12424, EC 2.8.1.8). Catalysed by lipoyl synthase: AAT17_04225.

Proline metabolism (module M00972, complete in this genome)
(1) L-Ornithine <=> L-Glutamate 5-semialdehyde. L-Ornithine + 2-Oxoglutarate <=> L-Glutamate 5-semialdehyde + L-Glutamate (R00667, EC 2.6.1.13). Catalysed by ornithine--oxo-acid transaminase: rocD (AAT17_10175).
(2) L-Glutamate 5-semialdehyde <=> (S)-1-Pyrroline-5-carboxylate. L-Glutamate 5-semialdehyde <=> (S)-1-Pyrroline-5-carboxylate + H2O (R03314). Non-enzymatic.
(3) (S)-1-Pyrroline-5-carboxylate <=> L-Proline. L-Proline + NAD+ <=> (S)-1-Pyrroline-5-carboxylate + NADH + H+ (R01248, EC 1.5.1.2). Catalysed by pyrroline-5-carboxylate reductase: AAT17_09455. Alternatively: L-Proline + NADP+ <=> (S)-1-Pyrroline-5-carboxylate + NADPH + H+ (R01251, EC 1.5.1.2). Catalysed by pyrroline-5-carboxylate reductase: AAT17_09455.
(4) L-Proline <=> (S)-1-Pyrroline-5-carboxylate. L-Proline + Quinone <=> (S)-1-Pyrroline-5-carboxylate + Hydroquinone (R01253, EC 1.5.5.2). Catalysed by proline dehydrogenase: AAT17_00230.

Thiamine salvage pathway, HMP/HET => TMP (module M00899, complete in this genome)
(1) 5-(2-Hydroxyethyl)-4-methylthiazole <=> 4-Methyl-5-(2-phosphooxyethyl)thiazole. ATP + 5-(2-Hydroxyethyl)-4-methylthiazole <=> ADP + 4-Methyl-5-(2-phosphooxyethyl)thiazole (R04448, EC 2.7.1.50). Catalysed by hydroxyethylthiazole kinase: AAT17_11280.
(2) New starting compound: 4-Amino-5-hydroxymethyl-2-methylpyrimidine <=> 4-Amino-2-methyl-5-(phosphooxymethyl)pyrimidine. ATP + 4-Amino-5-hydroxymethyl-2-methylpyrimidine <=> ADP + 4-Amino-2-methyl-5-(phosphooxymethyl)pyrimidine (R03471, EC 2.7.1.49). Catalysed by hydroxymethylpyrimidine/phosphomethylpyrimidine kinase: AAT17_11265.
(3) 4-Amino-2-methyl-5-(phosphooxymethyl)pyrimidine <=> 4-Amino-5-hydroxymethyl-2-methylpyrimidine diphosphate. ATP + 4-Amino-2-methyl-5-(phosphooxymethyl)pyrimidine <=> ADP + 4-Amino-5-hydroxymethyl-2-methylpyrimidine diphosphate (R04509, EC 2.7.4.7). Catalysed by hydroxymethylpyrimidine/phosphomethylpyrimidine kinase: AAT17_11265.
(4) 4-Amino-5-hydroxymethyl-2-methylpyrimidine diphosphate + 4-Methyl-5-(2-phosphooxyethyl)thiazole <=> Thiamin monophosphate. 4-Amino-5-hydroxymethyl-2-methylpyrimidine diphosphate + 4-Methyl-5-(2-phosphooxyethyl)thiazole <=> Diphosphate + Thiamin monophosphate (R03223, EC 2.5.1.3). Catalysed by thiamine-phosphate pyrophosphorylase: AAT17_11275.

UDP-GalNAcA biosynthesis, UDP-GlcNAc => UDP-GalNAcA (module M01036, complete in this genome)
(1) UDP-N-acetyl-alpha-D-glucosamine <=> UDP-N-acetyl-2-amino-2-deoxy-D-glucuronate. UDP-N-acetyl-alpha-D-glucosamine + 2 NAD+ + H2O <=> UDP-N-acetyl-2-amino-2-deoxy-D-glucuronate + 2 NADH + 2 H+ (R00421, EC 1.1.1.136). Catalysed by UDP-N-acetyl-D-glucosamine/UDP-N-acetyl-D-galactosamine dehydrogenase: AAT17_01960.
(2) UDP-N-acetyl-2-amino-2-deoxy-D-glucuronate <=> UDP-N-acetyl-D-galactosaminuronic acid (R08706, EC 5.1.3.45). Catalysed by UDP-N-acetylglucosamine/UDP-N-acetyl-alpha-D-glucosaminouronate 4-epimerase: AAT17_01965.
(3) From the substrate of step 1: UDP-N-acetyl-alpha-D-glucosamine <=> UDP-N-acetyl-D-galactosamine (R00418, EC 5.1.3.7). Catalysed by UDP-N-acetylglucosamine/UDP-N-acetyl-alpha-D-glucosaminouronate 4-epimerase: AAT17_01965.
(4) UDP-N-acetyl-D-galactosamine <=> UDP-N-acetyl-D-galactosaminuronic acid. UDP-N-acetyl-D-galactosamine + 2 NAD+ + H2O <=> UDP-N-acetyl-D-galactosaminuronic acid + 2 NADH + 2 H+ (R06894, EC 1.1.1.-). Catalysed by UDP-N-acetyl-D-glucosamine/UDP-N-acetyl-D-galactosamine dehydrogenase: AAT17_01960.

Zeaxanthin biosynthesis, lycopene => beta-carotene => zeaxanthin (module M01045, complete in this genome)
(1) Lycopene <=> gamma-Carotene (R05341, EC 5.5.1.19). Catalysed by lycopene beta-cyclase: AAT17_12175.
(2) gamma-Carotene <=> beta-Carotene (R03824, EC 5.5.1.19). Catalysed by lycopene beta-cyclase: AAT17_12175.
(3) beta-Carotene => beta-Cryptoxanthin. beta-Carotene + 2 Reduced ferredoxin + H+ + Oxygen <=> beta-Cryptoxanthin + 2 Oxidized ferredoxin + H2O (R07558, EC 1.14.15.24). Catalysed by beta-carotene 3-hydroxylase: AAT17_12190.
(4) beta-Cryptoxanthin => Zeaxanthin. beta-Cryptoxanthin + 2 Reduced ferredoxin + H+ + Oxygen <=> Zeaxanthin + 2 Oxidized ferredoxin + H2O (R07559, EC 1.14.15.24). Catalysed by beta-carotene 3-hydroxylase: AAT17_12190.

Serine biosynthesis, glycerate-3P => serine (module M00020, complete in this genome)
(1) 3-Phospho-D-glycerate <=> 3-Phosphonooxypyruvate. 3-Phospho-D-glycerate + NAD+ <=> 3-Phosphonooxypyruvate + NADH + H+ (R01513, EC 1.1.1.95). Catalysed by D-3-phosphoglycerate dehydrogenase / 2-oxoglutarate reductase: AAT17_01475, AAT17_06105.
(2) 3-Phosphonooxypyruvate <=> O-Phospho-L-serine. O-Phospho-L-serine + 2-Oxoglutarate <=> 3-Phosphonooxypyruvate + L-Glutamate (R04173, EC 2.6.1.52). Catalysed by phosphoserine aminotransferase: AAT17_01470.
(3) O-Phospho-L-serine <=> L-Serine. O-Phospho-L-serine + H2O <=> L-Serine + Orthophosphate (R00582, EC 3.1.3.3). Catalysed by phosphoserine phosphatase: AAT17_00615.

C10-C20 isoprenoid biosynthesis, bacteria (module M00364, complete in this genome)
(1) Dimethylallyl diphosphate + Isopentenyl diphosphate <=> Geranyl diphosphate. Dimethylallyl diphosphate + Isopentenyl diphosphate <=> Diphosphate + Geranyl diphosphate (R01658, EC 2.5.1.1). Catalysed by geranylgeranyl diphosphate synthase, type II: AAT17_06190.
(2) Geranyl diphosphate + Isopentenyl diphosphate <=> trans,trans-Farnesyl diphosphate. Geranyl diphosphate + Isopentenyl diphosphate <=> Diphosphate + trans,trans-Farnesyl diphosphate (R02003, EC 2.5.1.10). Catalysed by geranylgeranyl diphosphate synthase, type II: AAT17_06190.
(3) trans,trans-Farnesyl diphosphate + Isopentenyl diphosphate <=> Geranylgeranyl diphosphate. trans,trans-Farnesyl diphosphate + Isopentenyl diphosphate <=> Diphosphate + Geranylgeranyl diphosphate (R02061, EC 2.5.1.29). Catalysed by geranylgeranyl diphosphate synthase, type II: AAT17_06190.

Phosphatidylethanolamine (PE) biosynthesis, PA => PS => PE (module M00093, complete in this genome)
(1) Phosphatidate <=> CDP-diacylglycerol. CTP + Phosphatidate <=> Diphosphate + CDP-diacylglycerol (R01799, EC 2.7.7.41). Catalysed by phosphatidate cytidylyltransferase: AAT17_04175.
(2) CDP-diacylglycerol <=> Phosphatidylserine. CDP-diacylglycerol + L-Serine <=> CMP + Phosphatidylserine (R01800, EC 2.7.8.8). Catalysed by CDP-diacylglycerol---serine O-phosphatidyltransferase: AAT17_11655.
(3) Phosphatidylserine <=> Phosphatidylethanolamine. Phosphatidylserine <=> Phosphatidylethanolamine + CO2 (R02055, EC 4.1.1.65). Catalysed by phosphatidylserine decarboxylase: AAT17_04180.

GDP-Man biosynthesis, Fru-6P => GDP-Man (module M01000, complete in this genome)
(1) D-Fructose 6-phosphate <=> D-Mannose 6-phosphate. D-Mannose 6-phosphate <=> D-Fructose 6-phosphate (R00772, EC 5.3.1.8). Catalysed by mannose-6-phosphate isomerase: AAT17_09670.
(2) D-Mannose 6-phosphate <=> D-Mannose 1-phosphate (R01818, EC 5.4.2.8). Catalysed by phosphomannomutase: AAT17_01395.
(3) D-Mannose 1-phosphate <=> GDP-mannose. GTP + D-Mannose 1-phosphate <=> Diphosphate + GDP-mannose (R00885, EC 2.7.7.13). Catalysed by mannose-1-phosphate guanylyltransferase: AAT17_11870.

UDP-ManNAcA biosynthesis, UDP-GlcNAc => UDP-ManNAcA (module M01014, complete in this genome)
(1) UDP-N-acetyl-alpha-D-glucosamine <=> UDP-N-acetyl-D-mannosamine (R00420, EC 5.1.3.14). Catalysed by UDP-N-acetylglucosamine 2-epimerase (non-hydrolysing): AAT17_01955.
(2) UDP-N-acetyl-D-mannosamine <=> UDP-N-acetyl-D-mannosaminouronate. UDP-N-acetyl-D-mannosamine + 2 NAD+ + H2O <=> UDP-N-acetyl-D-mannosaminouronate + 2 NADH + 2 H+ (R03317, EC 1.1.1.336). Catalysed by UDP-N-acetyl-D-mannosaminuronic acid dehydrogenase: AAT17_01950.

Tetrahydrofolate biosynthesis, GTP => THF (module M00126, partly present)
(1) GTP <=> Formamidopyrimidine nucleoside triphosphate. GTP + H2O <=> Formamidopyrimidine nucleoside triphosphate (R00428, EC 3.5.4.16). Catalysed by GTP cyclohydrolase IA: AAT17_05555, AAT17_09735.
(2) Formamidopyrimidine nucleoside triphosphate <=> 2,5-Diaminopyrimidine nucleoside triphosphate. Formamidopyrimidine nucleoside triphosphate + H2O <=> 2,5-Diaminopyrimidine nucleoside triphosphate + Formate (R05046, EC 3.5.4.16). Catalysed by GTP cyclohydrolase IA: AAT17_05555, AAT17_09735.
(3) 2,5-Diaminopyrimidine nucleoside triphosphate <=> 2,5-Diamino-6-(5'-triphosphoryl-3',4'-trihydroxy-2'-oxopentyl)-amino-4-oxopyrimidine (R05048, EC 3.5.4.16). Catalysed by GTP cyclohydrolase IA: AAT17_05555, AAT17_09735.
(4) 2,5-Diamino-6-(5'-triphosphoryl-3',4'-trihydroxy-2'-oxopentyl)-amino-4-oxopyrimidine <=> 7,8-Dihydroneopterin 3'-triphosphate. 7,8-Dihydroneopterin 3'-triphosphate + H2O <=> 2,5-Diamino-6-(5'-triphosphoryl-3',4'-trihydroxy-2'-oxopentyl)-amino-4-oxopyrimidine (R04639, EC 3.5.4.16). Catalysed by GTP cyclohydrolase IA: AAT17_05555, AAT17_09735.
(5) 7,8-Dihydroneopterin 3'-triphosphate <=> Dihydroneopterin phosphate. Reaction R04638. No gene is listed for this step.
